Solarfood_original (AzizBenA/iABA974_SoF1_GEM): PHAs Metabolism
Organism: an organism or community that the file does not name
22 reactions and 1 gene.
The model file names no subsystems; reactions are grouped by the subsystem or pathway that their identifiers have in BiGG, VMH, KEGG or MetaCyc, so a group may be only a fragment of its pathway.

reaction | equation | compartment | EC | gene rule | PMID
3HAACOAT140: 3 Hydroxyacyl ACPCoA Transacylase | (R)-3-Hydroxytetradecanoyl-[acyl-carrier protein] + CoA ⇌ Acyl carrier protein + (R)-3-hydroxytetradecanoyl-coa | cytosol | - | - | -
RHACOAR140: 3R  3 Hydroxyacyl CoANADP oxidoreductase | 3-Oxotetradecanoyl-CoA + H+ + NADPH ⇌ (R)-3-hydroxytetradecanoyl-coa + NADP+ | cytosol | 1.1.1.36 | AAFOLC_20235 | -
RHACOAR100: 3R  3 Hydroxyacyl CoANADP oxidoreductase | 3-Oxodecanoyl-CoA + H+ + NADPH ⇌ (R)-Hydroxydecanoyl-CoA + NADP+ | cytosol | 1.1.1.36 | AAFOLC_20235 | -
RHACOAR120: R  Hydroxyacyl CoANADP oxidoreductase | 3-Oxododecanoyl-CoA + H+ + NADPH ⇌ (R)-3-Hydroxydodecanoyl-CoA + NADP+ | cytosol | - | AAFOLC_20235 | -
RHACOAR121d5: R  Hydroxyacyl CoANADP oxidoreductase | 3 oxo 5Z dodedecenyl CoA + H+ + NADPH ⇌ (R)-Hydroxydodecanoyl-5-en-CoA + NADP+ | cytosol | - | AAFOLC_20235 | -
RHACOAR121d6: R  Hydroxyacyl CoANADP oxidoreductase | 3 oxo 6Z dodedecenyl CoA + H+ + NADPH ⇌ 3 hydroxy 6Z dodedecenyl CoA + NADP+ | cytosol | - | AAFOLC_20235 | -
RHACOAR141d5: R  Hydroxyacyl CoANADP oxidoreductase | 3 oxo 5Z tetradecenyl CoA + H+ + NADPH ⇌ 3 hydroxy 5Z tetradecenyl CoA + NADP+ | cytosol | - | AAFOLC_20235 | -
RHACOAR141d7: R  Hydroxyacyl CoANADP oxidoreductase | 3 oxo 7Z tetradecenyl CoA + H+ + NADPH ⇌ (R)-3-hydroxy-cis-myristol-7-eoyl-CoA + NADP+ | cytosol | - | AAFOLC_20235 | -
RHACOAR142: R  Hydroxyacyl CoANADP oxidoreductase | 3 oxo 5Z 8Z tetradec dienyl CoA + H+ + NADPH ⇌ 3 hydroxy 5Z 8Z tetradecedienyl CoA + NADP+ | cytosol | - | AAFOLC_20235 | -
RHACOAR60: 3R  3 Hydroxyacyl CoANADP oxidoreductase | 3-Oxohexanoyl-CoA + H+ + NADPH ⇌ (R)-Hydroxyhexanoyl-CoA + NADP+ | cytosol | 1.1.1.36 | AAFOLC_20235 | -
RHACOAR70: 3R  3 Hydroxyacyl CoANADP oxidoreductase | 3 oxoheptanoyl CoA + H+ + NADPH ⇌ 3 Hydroxyheptanoyl CoA + NADP+ | cytosol | - | AAFOLC_20235 | -
RHACOAR80: 3R  3 Hydroxyacyl CoANADP oxidoreductase | 3-Oxooctanoyl-CoA + H+ + NADPH ⇌ (R)-Hydroxyoctanoyl-CoA + NADP+ | cytosol | 1.1.1.36 | AAFOLC_20235 | -
RHACOAR90: 3R  3 Hydroxyacyl CoANADP oxidoreductase | 3 Oxononanoyl CoA + H+ + NADPH ⇌ 3 Hydroxynonanoyl CoA + NADP+ | cytosol | - | AAFOLC_20235 | -
RHACOARP100: R  Hydroxyacyl CoANADP oxidoreductase | 3 Oxophenyldecanoyl CoA + H+ + NADPH ⇌ 3 Hydroxyphenyldecanoyl CoA + NADP+ | cytosol | - | AAFOLC_20235 | -
RHACOARP40: R  Hydroxyacyl CoANADP oxidoreductase | 3 Oxophenylbutanoyl CoA + H+ + NADPH ⇌ 3 Hydroxyphenylbutanoyl CoA + NADP+ | cytosol | - | AAFOLC_20235 | -
RHACOARP50: R  Hydroxyacyl CoANADP oxidoreductase | 3 Oxophenylpentanoyl CoA + H+ + NADPH ⇌ 3 Hydroxyphenylpentanoyl CoA + NADP+ | cytosol | - | AAFOLC_20235 | -
RHACOARP60: R  Hydroxyacyl CoANADP oxidoreductase | 3 Oxophenylhexanoyl CoA + H+ + NADPH ⇌ 3 Hydroxyphenylhexanoyl CoA + NADP+ | cytosol | - | AAFOLC_20235 | -
RHACOARP70: R  Hydroxyacyl CoANADP oxidoreductase | 3 Oxophenylheptanoyl CoA + H+ + NADPH ⇌ 3 Hydroxyphenylheptanoyl CoA + NADP+ | cytosol | - | AAFOLC_20235 | -
RHACOARP80: R  Hydroxyacyl CoANADP oxidoreductase | 3 Oxophenyloctanoyl CoA + H+ + NADPH ⇌ 3 Hydroxyphenyloctanoyl CoA + NADP+ | cytosol | - | AAFOLC_20235 | -
RHACOARP90: R  Hydroxyacyl CoANADP oxidoreductase | 3 Oxophenylnonanoyl CoA + H+ + NADPH ⇌ 3 Hydroxyphenylnonanoyl CoA + NADP+ | cytosol | - | AAFOLC_20235 | -
RHACOART60: R  Hydroxyacyl CoANADP oxidoreductase | 3 Oxo 6 acetylthiohexanoyl CoA + H+ + NADPH ⇌ 3 Hydroxy 6 acetylthiohexanoyl CoA + NADP+ | cytosol | - | AAFOLC_20235 | -
PHAPC40: Poly  3 hydroxyalkanoate  polymerase  R 3 Hydroxybutanoyl CoA | Pre existent Polyhydroxyalkanoate granule + (R)-3-Hydroxybutyryl-CoA → C40 Medium chain length aliphatic Polyhydroxyalcanoate + CoA | cytosol | - | - | -